Metabolic pathways - Plantactinospora sp. KBS50 (part 8 of 8)
KEGG pathway plk01100
Organism: Plantactinospora sp. KBS50 (Prokaryotes > Bacteria > Actinomycetota > Plantactinospora)
The steps and any description are KEGG's general ones. This genome's genes are matched to them by orthology.

[Further reactions]
- Glutathione disulfide <=> Glutathione. Hydrogen peroxide + 2 Glutathione <=> Glutathione disulfide + 2 H2O (R00274, EC 1.11.1.9). Catalysed by glutathione peroxidase: CIK06_15300.
- Nitroalkane <=> Nitrite. Ethylnitronate + Oxygen + Reduced FMN <=> Acetaldehyde + Nitrite + FMN + H2O (R00025, EC 1.13.12.16). Catalysed by nitronate monooxygenase: CIK06_01530.
- 4-Hydroxy-2-oxoglutarate <=> Glyoxylate. 4-Hydroxy-2-oxoglutarate <=> Pyruvate + Glyoxylate (R00470, EC 4.1.3.42). Catalysed by 2-dehydro-3-deoxyphosphogluconate aldolase / (4S)-4-hydroxy-2-oxoglutarate aldolase: CIK06_15350, CIK06_25845.
- L-Asparagine <=> L-Aspartate. ATP + L-Aspartate + L-Glutamine + H2O <=> AMP + Diphosphate + L-Asparagine + L-Glutamate (R00578, EC 6.3.5.4). Catalysed by asparagine synthase (glutamine-hydrolysing): CIK06_14680, asnB (CIK06_17930), asnB (CIK06_19395).
- ITP <=> IMP. ITP + H2O <=> IMP + Diphosphate (R00720, EC 3.6.1.66). Catalysed by XTP/dITP diphosphohydrolase: rdgB.
- ITP <=> IDP. ATP + IDP <=> ADP + ITP (R00722, EC 2.7.4.6). Catalysed by nucleoside-diphosphate kinase: CIK06_22200.
- Ethanol <=> Acetaldehyde. Ethanol + NAD+ <=> Acetaldehyde + NADH + H+ (R00754, EC 1.1.1.1). Catalysed by alcohol dehydrogenase, propanol-preferring: CIK06_09590.
- Mannitol <=> D-Fructose. Mannitol + NAD+ <=> D-Fructose + NADH + H+ (R00868, EC 1.1.1.67). Catalysed by mannitol 2-dehydrogenase: CIK06_12735.
- D-Sorbitol <=> D-Fructose. D-Sorbitol + NAD+ <=> D-Fructose + NADH + H+ (R00875, EC 1.1.1.14). Catalysed by L-iditol 2-dehydrogenase: CIK06_01455.
- Dolichyl phosphate D-mannose <=> GDP-mannose + Dolichyl phosphate. GDP-mannose + Dolichyl phosphate <=> GDP + Dolichyl phosphate D-mannose (R01009, EC 2.4.1.83). Catalysed by dolichol-phosphate mannosyltransferase: CIK06_14165.
- D-Ribose <=> D-Ribose 5-phosphate. ATP + D-Ribose <=> ADP + D-Ribose 5-phosphate (R01051, EC 2.7.1.15). Catalysed by ribokinase: CIK06_06550, CIK06_09505, CIK06_17125.
- Butanal <=> Butanoyl-CoA. Butanal + CoA + NAD+ <=> Butanoyl-CoA + NADH + H+ (R01172, EC 1.2.1.10). Catalysed by acetaldehyde dehydrogenase: CIK06_08085, CIK06_17420, CIK06_22410.
- 1,4-beta-D-Xylan <=> D-Xylose. D-Xylose + 1,4-beta-D-Xylan <=> 1,4-beta-D-Xylan + H2O (R01433, EC 3.2.1.37). Catalysed by xylan 1,4-beta-xylosidase: CIK06_09795, CIK06_13440.
- D-Xylose <=> D-Xylonolactone. D-Xylose + NAD+ <=> D-Xylonolactone + NADH + H+ (R01429, EC 1.1.1.121, 1.1.1.175). Catalysed by D-xylose 1-dehydrogenase (NADP+, D-xylono-1,5-lactone-forming): CIK06_16840.
- D-Xylose <=> D-Xylonolactone. D-Xylose + NADP+ <=> D-Xylonolactone + NADPH + H+ (R01430, EC 1.1.1.179). Catalysed by D-xylose 1-dehydrogenase (NADP+, D-xylono-1,5-lactone-forming): CIK06_16840.
- D-Xylose <=> D-Xylulose (R01432, EC 5.3.1.5). Catalysed by xylose isomerase: CIK06_22870.
- D-Xylose <=> Xylitol. Xylitol + Oxygen <=> D-Xylose + Hydrogen peroxide (R07152, EC 1.1.3.41). Catalysed by alditol oxidase: CIK06_14920.
- Cob(I)alamin <=> Cobamide coenzyme. ATP + Cob(I)alamin <=> Triphosphate + Cobamide coenzyme (R01492, EC 2.5.1.17). Catalysed by cob(I)alamin adenosyltransferase: CIK06_23220.
- Deoxycytidine <=> dCMP. dCMP + H2O <=> Deoxycytidine + Orthophosphate (R01664, EC 3.1.3.5). Catalysed by 5'-nucleotidase: CIK06_04665.
- Pyridoxal <=> Pyridoxine. Pyridoxine + NADP+ <=> Pyridoxal + NADPH + H+ (R01708, EC 1.1.1.65). Catalysed by pyridoxine 4-dehydrogenase: CIK06_19105.
- Pyridoxal <=> Pyridoxamine. Pyridoxamine + H2O + Oxygen <=> Pyridoxal + Ammonia + Hydrogen peroxide (R01710, EC 1.4.3.5). Catalysed by pyridoxamine 5'-phosphate oxidase: pdxH.
- Pyridoxal <=> Pyridoxine. Pyridoxine + Oxygen <=> Pyridoxal + Hydrogen peroxide (R01711, EC 1.4.3.5). Catalysed by pyridoxamine 5'-phosphate oxidase: pdxH.
- (R)-S-Lactoylglutathione <=> (R)-Lactate. (R)-S-Lactoylglutathione + H2O <=> Glutathione + (R)-Lactate (R01736, EC 3.1.2.6). Catalysed by hydroxyacylglutathione hydrolase: CIK06_11390.
- 2-Keto-D-gluconic acid <=> D-Gluconic acid. D-Gluconic acid + FAD <=> 2-Keto-D-gluconic acid + FADH2 (R01741, EC 1.1.99.3). Catalysed by gluconate 2-dehydrogenase gamma chain: CIK06_25895.
- O-Acetyl-L-homoserine <=> L-Homocysteine. O-Acetyl-L-homoserine + Thiosulfate + Thioredoxin + H+ <=> L-Homocysteine + Sulfite + Thioredoxin disulfide + Acetate (R02026). Catalysed by cystathionine gamma-synthase: CIK06_05045.
- Imidazole-4-acetaldehyde <=> Imidazole-4-acetate. Imidazole-4-acetaldehyde + NAD+ + H2O <=> Imidazole-4-acetate + NADH + H+ (R04065, EC 1.2.1.3). Catalysed by aldehyde dehydrogenase (NAD+): CIK06_25030.
- Mannitol <=> D-Mannitol 1-phosphate. D-Mannitol 1-phosphate + H2O <=> Mannitol + Orthophosphate (R02167, EC 3.1.3.22). Catalysed by mannitol-1-/sugar-/sorbitol-6-phosphatase: CIK06_12670.
- Nicotinamide-beta-riboside <=> Nicotinamide. Nicotinamide-beta-riboside + Orthophosphate <=> Nicotinamide + alpha-D-Ribose 1-phosphate (R02294, EC 2.4.2.1). Catalysed by purine-nucleoside phosphorylase: deoD.
- Nicotinamide-beta-riboside <=> Nicotinamide D-ribonucleotide. Nicotinamide D-ribonucleotide + H2O <=> Nicotinamide-beta-riboside + Orthophosphate (R02323, EC 3.1.3.5). Catalysed by 5'-nucleotidase: CIK06_04665.
- Nicotinamide D-ribonucleotide <=> NAD+. NAD+ + H2O <=> AMP + Nicotinamide D-ribonucleotide (R00103, EC 3.6.1.22). Catalysed by NAD+ diphosphatase: CIK06_24420, CIK06_27485.
- Nicotinamide D-ribonucleotide <=> NAD+. ATP + Nicotinamide D-ribonucleotide <=> Diphosphate + NAD+ (R00137, EC 2.7.7.1, 2.7.7.18). Catalysed by nicotinate-nucleotide adenylyltransferase: CIK06_22110; HTH-type transcriptional regulator, transcriptional repressor of NAD biosynthesis genes: CIK06_16475.
- Nicotinamide D-ribonucleotide <=> Nicotinate D-ribonucleotide. Nicotinamide D-ribonucleotide + H2O <=> Nicotinate D-ribonucleotide + Ammonia (R02322, EC 3.5.1.42). Catalysed by nicotinamide-nucleotide amidase: CIK06_07685.
- Nicotinamide-beta-riboside <=> Nicotinamide D-ribonucleotide. ATP + Nicotinamide-beta-riboside <=> ADP + Nicotinamide D-ribonucleotide (R02324, EC 2.7.1.22). Catalysed by HTH-type transcriptional regulator, transcriptional repressor of NAD biosynthesis genes: CIK06_16475.
- Deoxycytidine <=> Deoxyuridine. Deoxycytidine + H2O <=> Deoxyuridine + Ammonia (R02485, EC 3.5.4.5). Catalysed by cytidine deaminase: CIK06_10460, CIK06_25140.
- Deoxyuridine <=> dUMP. dUMP + H2O <=> Deoxyuridine + Orthophosphate (R02102, EC 3.1.3.5). Catalysed by 5'-nucleotidase: CIK06_04665.
- Deoxyuridine <=> Uracil. Deoxyuridine + Orthophosphate <=> Uracil + 2-Deoxy-D-ribose 1-phosphate (R02484, EC 2.4.2.4, 2.4.2.1). Catalysed by thymidine phosphorylase: CIK06_25135; purine-nucleoside phosphorylase: deoD.
- (R)-S-Lactoylglutathione <=> Methylglyoxal. (R)-S-Lactoylglutathione <=> Glutathione + Methylglyoxal (R02530, EC 4.4.1.5). Catalysed by lactoylglutathione lyase: CIK06_13280.
- beta-D-Fructose 6-phosphate <=> alpha-D-Glucose 6-phosphate. alpha-D-Glucose 6-phosphate <=> beta-D-Fructose 6-phosphate (R02740, EC 5.3.1.9). Catalysed by glucose-6-phosphate isomerase: CIK06_10110, CIK06_19700; glucose/mannose-6-phosphate isomerase: CIK06_05250.
- 2-Deoxy-D-ribose 5-phosphate <=> D-Glyceraldehyde 3-phosphate. 2-Deoxy-D-ribose 5-phosphate <=> D-Glyceraldehyde 3-phosphate + Acetaldehyde (R01066, EC 4.1.2.4). Catalysed by deoxyribose-phosphate aldolase: deoC (CIK06_25025).
- 2-Deoxy-D-ribose 5-phosphate <=> Deoxyribose. 2-Deoxy-D-ribose 5-phosphate + ADP <=> Deoxyribose + ATP (R02750, EC 2.7.1.15). Catalysed by ribokinase: CIK06_06550, CIK06_09505, CIK06_17125.
- 3-Oxoacyl-[acyl-carrier protein] <=> (3R)-3-Hydroxyacyl-[acyl-carrier protein]. (3R)-3-Hydroxyacyl-[acyl-carrier protein] + NADP+ <=> 3-Oxoacyl-[acyl-carrier protein] + NADPH + H+ (R02767, EC 1.1.1.100). Catalysed by 3-oxoacyl-[acyl-carrier protein] reductase: CIK06_00930, CIK06_02520, CIK06_03080, CIK06_15475, CIK06_19590, CIK06_23815.
- UDP-N-acetylmuramoyl-L-alanyl-gamma-D-glutamyl-L-lysine <=> UDPMurNAc(oyl-L-Ala-D-gamma-Glu-L-Lys-D-Ala-D-Ala). ATP + UDP-N-acetylmuramoyl-L-alanyl-gamma-D-glutamyl-L-lysine + D-Alanyl-D-alanine <=> ADP + Orthophosphate + UDPMurNAc(oyl-L-Ala-D-gamma-Glu-L-Lys-D-Ala-D-Ala) (R04573, EC 6.3.2.10). Catalysed by UDP-N-acetylmuramoyl-tripeptide--D-alanyl-D-alanine ligase: CIK06_20360.
- UDPMurNAc(oyl-L-Ala-D-gamma-Glu-L-Lys-D-Ala-D-Ala) <=> MurAc(oyl-L-Ala-D-gamma-Glu-L-Lys-D-Ala-D-Ala)-diphospho-undecaprenol. UDPMurNAc(oyl-L-Ala-D-gamma-Glu-L-Lys-D-Ala-D-Ala) + di-trans,poly-cis-Undecaprenyl phosphate <=> UMP + MurAc(oyl-L-Ala-D-gamma-Glu-L-Lys-D-Ala-D-Ala)-diphospho-undecaprenol (R05629, EC 2.7.8.13). Catalysed by phospho-N-acetylmuramoyl-pentapeptide-transferase: CIK06_09930, CIK06_20355.
- MurAc(oyl-L-Ala-D-gamma-Glu-L-Lys-D-Ala-D-Ala)-diphospho-undecaprenol <=> Undecaprenyl-diphospho-N-acetylmuramoyl-(N-acetylglucosamine)-L-alanyl-gamma-D-glutamyl-L-lysyl-D-alanyl-D-alanine. MurAc(oyl-L-Ala-D-gamma-Glu-L-Lys-D-Ala-D-Ala)-diphospho-undecaprenol + UDP-N-acetyl-alpha-D-glucosamine <=> Undecaprenyl-diphospho-N-acetylmuramoyl-(N-acetylglucosamine)-L-alanyl-gamma-D-glutamyl-L-lysyl-D-alanyl-D-alanine + UDP (R05662, EC 2.4.1.227). Catalysed by UDP-N-acetylglucosamine--N-acetylmuramyl-(pentapeptide) pyrophosphoryl-undecaprenol N-acetylglucosamine transferase: murG.
- Undecaprenyl-diphospho-N-acetylmuramoyl-(N-acetylglucosamine)-L-alanyl-gamma-D-glutamyl-L-lysyl-D-alanyl-D-alanine <=> Undecaprenyl-diphospho-N-acetylmuramoyl-(N-acetylglucosamine)-L-alanyl-D-isoglutaminyl-L-lysyl-D-alanyl-D-alanine. ATP + Undecaprenyl-diphospho-N-acetylmuramoyl-(N-acetylglucosamine)-L-alanyl-gamma-D-glutamyl-L-lysyl-D-alanyl-D-alanine + Ammonia <=> ADP + Orthophosphate + Undecaprenyl-diphospho-N-acetylmuramoyl-(N-acetylglucosamine)-L-alanyl-D-isoglutaminyl-L-lysyl-D-alanyl-D-alanine (R05030, EC 6.3.5.13). Catalysed by lipid II isoglutaminyl synthase (glutamine-hydrolysing): CIK06_20395; lipid II isoglutaminyl synthase (glutamine-hydrolysing): CIK06_20390.
- XTP <=> Xanthosine 5'-phosphate. XTP + H2O <=> Xanthosine 5'-phosphate + Diphosphate (R02720, EC 3.6.1.66). Catalysed by XTP/dITP diphosphohydrolase: rdgB.
- UDP-N-acetylmuramoyl-L-alanine <=> UDP-N-acetylmuramate. ATP + UDP-N-acetylmuramate + L-Alanine <=> ADP + Orthophosphate + UDP-N-acetylmuramoyl-L-alanine (R03193, EC 6.3.2.8). Catalysed by UDP-N-acetylmuramate--alanine ligase: murC (CIK06_20340).
- O-Acetyl-L-homoserine <=> L-Cystathionine. O-Acetyl-L-homoserine + L-Cysteine <=> L-Cystathionine + Acetate (R03217, EC 2.5.1.48). Catalysed by cystathionine gamma-synthase: CIK06_05045.
- 4-Trimethylammoniobutanal <=> 4-Trimethylammoniobutanoate. 4-Trimethylammoniobutanal + NAD+ + H2O <=> 4-Trimethylammoniobutanoate + NADH + H+ (R03283, EC 1.2.1.3). Catalysed by aldehyde dehydrogenase (NAD+): CIK06_25030.
- 3-Carboxy-cis,cis-muconate <=> 3,4-Dihydroxybenzoate. 3,4-Dihydroxybenzoate + Oxygen <=> 3-Carboxy-cis,cis-muconate (R01631, EC 1.13.11.3). Catalysed by protocatechuate 3,4-dioxygenase, beta subunit: pcaH (CIK06_13340).
- 2-Carboxy-2,5-dihydro-5-oxofuran-2-acetate <=> 2-Oxo-2,3-dihydrofuran-5-acetate. 2-Carboxy-2,5-dihydro-5-oxofuran-2-acetate <=> 2-Oxo-2,3-dihydrofuran-5-acetate + CO2 (R03470, EC 4.1.1.44). Catalysed by 4-carboxymuconolactone decarboxylase: pcaC (CIK06_13355).
- 2',3'-Cyclic AMP <=> 3'-AMP. 2',3'-Cyclic AMP + H2O <=> 3'-AMP (R03537, EC 3.1.4.16). Catalysed by 2',3'-cyclic-nucleotide 2'-phosphodiesterase / 3'-nucleotidase: CIK06_14595.
- 3'-AMP <=> Adenosine. 3'-AMP + H2O <=> Adenosine + Orthophosphate (R01562, EC 3.1.3.6). Catalysed by 2',3'-cyclic-nucleotide 2'-phosphodiesterase / 3'-nucleotidase: CIK06_14595.
- 2',3'-Cyclic UMP <=> 3'-UMP. 2',3'-Cyclic UMP + H2O <=> 3'-UMP (R03538, EC 3.1.4.16). Catalysed by 2',3'-cyclic-nucleotide 2'-phosphodiesterase / 3'-nucleotidase: CIK06_14595.
- 3'-UMP <=> Uridine. 3'-UMP + H2O <=> Uridine + Orthophosphate (R01877, EC 3.1.3.6). Catalysed by 2',3'-cyclic-nucleotide 2'-phosphodiesterase / 3'-nucleotidase: CIK06_14595.
- Carbamate <=> Carbamoyl phosphate. ATP + Carbamate <=> ADP + Carbamoyl phosphate (R01395, EC 6.3.5.5). Catalysed by carbamoyl-phosphate synthase large subunit: carB; carbamoyl-phosphate synthase small subunit: CIK06_11530.
- D-Allose 6-phosphate <=> D-Allulose 6-phosphate (R09030, EC 5.3.1.6). Catalysed by ribose 5-phosphate isomerase B: CIK06_22355.
- L-Selenocysteine <=> L-Alanine + Hydrogen selenide. L-Selenocysteine + Reduced acceptor <=> Hydrogen selenide + L-Alanine + Acceptor (R03599, EC 4.4.1.16). Catalysed by cysteine desulfurase / selenocysteine lyase: CIK06_09205, CIK06_19645.
- Hydrogen selenide <=> Selenophosphoric acid. ATP + Hydrogen selenide + H2O <=> AMP + Selenophosphoric acid + Orthophosphate (R03595, EC 2.7.9.3). Catalysed by selenide, water dikinase: selD (CIK06_07855).
- Selenophosphoric acid <=> L-Selenocysteinyl-tRNA(Sec). L-Seryl-tRNA(Sec) + Selenophosphoric acid <=> L-Selenocysteinyl-tRNA(Sec) + Orthophosphate (R08219, EC 2.9.1.1). Catalysed by L-seryl-tRNA(Ser) seleniumtransferase: CIK06_14530.
- 2-Dehydro-3-deoxy-L-fuconate <=> L-Fuconate. L-Fuconate <=> 2-Dehydro-3-deoxy-L-fuconate + H2O (R03688, EC 4.2.1.68). Catalysed by L-fuconate dehydratase: CIK06_15400.
- Aminoacetone <=> Methylglyoxal. Aminoacetone + H2O + Oxygen <=> Methylglyoxal + Ammonia + Hydrogen peroxide (R02529, EC 1.4.3.21). Catalysed by primary-amine oxidase: CIK06_10410.
- Phylloquinone <=> Phylloquinol. Phylloquinone + NADH + H+ <=> Phylloquinol + NAD+ (R03816, EC 1.6.5.2). Catalysed by NAD(P)H dehydrogenase (quinone): wrbA.
- Glutaminyl-tRNA <=> L-Glutamyl-tRNA(Gln). Glutaminyl-tRNA + L-Glutamate + Orthophosphate + ADP <=> L-Glutamyl-tRNA(Gln) + L-Glutamine + ATP + H2O (R03905, EC 6.3.5.7). Catalysed by aspartyl-tRNA(Asn)/glutamyl-tRNA(Gln) amidotransferase subunit B: CIK06_06660; aspartyl-tRNA(Asn)/glutamyl-tRNA(Gln) amidotransferase subunit C: CIK06_06650.
- 2',3'-Cyclic CMP <=> 3'-CMP. 2',3'-Cyclic CMP + H2O <=> 3'-CMP (R03929, EC 3.1.4.16). Catalysed by 2',3'-cyclic-nucleotide 2'-phosphodiesterase / 3'-nucleotidase: CIK06_14595.
- 3'-CMP <=> Cytidine. 3'-CMP + H2O <=> Cytidine + Orthophosphate (R02370, EC 3.1.3.6). Catalysed by 2',3'-cyclic-nucleotide 2'-phosphodiesterase / 3'-nucleotidase: CIK06_14595.
- 2-Hydroxyglutarate <=> 2-Hydroxyglutaryl-CoA. Acetyl-CoA + 2-Hydroxyglutarate <=> Acetate + 2-Hydroxyglutaryl-CoA (R04000, EC 2.8.3.12). Catalysed by glutaconate CoA-transferase, subunit A: CIK06_13330, CIK06_16850, CIK06_16860; glutaconate CoA-transferase, subunit B: CIK06_13335, CIK06_16855, CIK06_16865.
- 3-Hydroxyisovaleryl-CoA <=> 3-Methylcrotonyl-CoA. 3-Hydroxyisovaleryl-CoA <=> 3-Methylcrotonyl-CoA + H2O (R04137, EC 4.2.1.17). Catalysed by enoyl-CoA hydratase: CIK06_06565.
- Globoside <=> alpha-D-Galactosyl-(1->4)-beta-D-galactosyl-(1->4)-beta-D-glucosyl-(1<->1)-ceramide. alpha-D-Galactosyl-(1->4)-beta-D-galactosyl-(1->4)-beta-D-glucosyl-(1<->1)-ceramide + N-Acetyl-D-galactosamine <=> Globoside + H2O (R04184, EC 3.2.1.52). Catalysed by hexosaminidase: CIK06_21845.
- alpha-D-Galactosyl-(1->4)-beta-D-galactosyl-(1->4)-beta-D-glucosyl-(1<->1)-ceramide <=> Lactosylceramide. alpha-D-Galactosyl-(1->4)-beta-D-galactosyl-(1->4)-beta-D-glucosyl-(1<->1)-ceramide + H2O <=> D-Galactose + Lactosylceramide (R03618, EC 3.2.1.22). Catalysed by alpha-galactosidase: CIK06_15130.
- (2S,3S)-3-Hydroxy-2-methylbutanoyl-CoA <=> 2-Methylbut-2-enoyl-CoA. (2S,3S)-3-Hydroxy-2-methylbutanoyl-CoA <=> 2-Methylbut-2-enoyl-CoA + H2O (R04204, EC 4.2.1.17). Catalysed by enoyl-CoA hydratase: CIK06_06565.
- 2-Methylbut-2-enoyl-CoA <=> (S)-2-Methylbutanoyl-CoA. (S)-2-Methylbutanoyl-CoA + Acceptor <=> 2-Methylbut-2-enoyl-CoA + Reduced acceptor (R03172, EC 1.3.8.5, 1.3.8.7). Catalysed by acyl-CoA dehydrogenase: CIK06_08495, CIK06_17590, CIK06_17695, CIK06_27175; short-chain 2-methylacyl-CoA dehydrogenase: CIK06_00360.
- 4-Hydroxyphenylethanol <=> 4-Hydroxyphenylacetaldehyde. 4-Hydroxyphenylethanol + NAD+ <=> 4-Hydroxyphenylacetaldehyde + NADH + H+ (R04304, EC 1.1.1.90). Catalysed by aryl-alcohol dehydrogenase: CIK06_17815.
- O-1-Alk-1-enyl-2-acyl-sn-glycero-3-phosphoethanolamine <=> 1-Alkenyl-2-acylglycerol. O-1-Alk-1-enyl-2-acyl-sn-glycero-3-phosphoethanolamine + H2O <=> 1-Alkenyl-2-acylglycerol + Ethanolamine phosphate (R07381, EC 3.1.4.3). Catalysed by phospholipase C: CIK06_10630.
- N-Acetyl-D-galactosaminyl-(N-acetylneuraminyl)-D-galactosyl-D-glucosylceramide <=> GM3. N-Acetyl-D-galactosaminyl-(N-acetylneuraminyl)-D-galactosyl-D-glucosylceramide + H2O <=> GM3 + N-Acetyl-D-galactosamine (R04586, EC 3.2.1.52). Catalysed by hexosaminidase: CIK06_21845.
- 3-(3-Hydroxyphenyl)propanoic acid <=> 3-(2,3-Dihydroxyphenyl)propanoate. 3-(3-Hydroxyphenyl)propanoic acid + Oxygen + NADH + H+ <=> 3-(2,3-Dihydroxyphenyl)propanoate + H2O + NAD+ (R06786, EC 1.14.13.127). Catalysed by 3-(3-hydroxy-phenyl)propionate hydroxylase: CIK06_25325.
- Phenylpropanoate <=> cis-3-(Carboxy-ethyl)-3,5-cyclo-hexadiene-1,2-diol. Phenylpropanoate + Oxygen + NADH + H+ <=> cis-3-(Carboxy-ethyl)-3,5-cyclo-hexadiene-1,2-diol + NAD+ (R06782, EC 1.14.12.19). Catalysed by 3-phenylpropionate/trans-cinnamate dioxygenase ferredoxin component: CIK06_19655.
- 5-Hydroxyindoleacetaldehyde <=> 5-Hydroxyindoleacetate. 5-Hydroxyindoleacetaldehyde + NAD+ + H2O <=> 5-Hydroxyindoleacetate + H+ + NADH (R04903, EC 1.2.1.3). Catalysed by aldehyde dehydrogenase (NAD+): CIK06_25030.
- Se-Methyl-L-selenocysteine <=> Methaneselenol. Se-Methyl-L-selenocysteine + H2O <=> Pyruvate + Ammonia + Methaneselenol (R09366, EC 4.4.1.1). Catalysed by cystathionine gamma-lyase: CIK06_06930.
- L-Selenocysteine <=> L-Selenocystathionine. O-Phosphorylhomoserine + L-Selenocysteine <=> L-Selenocystathionine + Orthophosphate (R04944, EC 2.5.1.48). Catalysed by cystathionine gamma-synthase: CIK06_05045.
- L-Selenocystathionine <=> Selenohomocysteine. L-Selenocystathionine + H2O <=> Selenohomocysteine + Ammonia + Pyruvate (R04941, EC 4.4.1.13). Catalysed by cysteine-S-conjugate beta-lyase: CIK06_19490.
- Selenohomocysteine <=> L-Selenomethionine. Selenohomocysteine + 5-Methyltetrahydropteroyltri-L-glutamate <=> L-Selenomethionine + Tetrahydropteroyltri-L-glutamate (R09365, EC 2.1.1.13, 2.1.1.14). Catalysed by 5-methyltetrahydrofolate--homocysteine methyltransferase: metH; 5-methyltetrahydropteroyltriglutamate--homocysteine methyltransferase: CIK06_27855.
- L-Selenomethionine <=> Methaneselenol. L-Selenomethionine + H2O <=> Methaneselenol + Ammonia + 2-Oxobutanoate (R04770, EC 4.4.1.1). Catalysed by cystathionine gamma-lyase: CIK06_06930.
- L-Selenomethionine <=> Selenomethionyl-tRNA(Met). ATP + L-Selenomethionine + tRNA(Met) <=> AMP + Diphosphate + Selenomethionyl-tRNA(Met) (R04773, EC 6.1.1.10). Catalysed by methionyl-tRNA synthetase: CIK06_03610, CIK06_15620, CIK06_17650.
- L-Selenocysteine <=> L-Selenocystathionine. O-Succinyl-L-homoserine + L-Selenocysteine <=> L-Selenocystathionine + Succinate (R04946, EC 2.5.1.48). Catalysed by cystathionine gamma-synthase: CIK06_05045.
- GA2 <=> Lactosylceramide. GA2 + H2O <=> Lactosylceramide + N-Acetyl-D-galactosamine (R03492, EC 3.2.1.52). Catalysed by hexosaminidase: CIK06_21845.
- 2',3'-Cyclic GMP <=> Guanosine 3'-phosphate. 2',3'-Cyclic GMP + H2O <=> Guanosine 3'-phosphate (R05135, EC 3.1.4.16). Catalysed by 2',3'-cyclic-nucleotide 2'-phosphodiesterase / 3'-nucleotidase: CIK06_14595.
- Guanosine 3'-phosphate <=> Guanosine. Guanosine 3'-phosphate + H2O <=> Guanosine + Orthophosphate (R02148, EC 3.1.3.6). Catalysed by 2',3'-cyclic-nucleotide 2'-phosphodiesterase / 3'-nucleotidase: CIK06_14595.
- trans-3-Chloroacrylic acid <=> trans-3-Chloroallyl aldehyde. trans-3-Chloroallyl aldehyde + H2O <=> trans-3-Chloroacrylic acid + 2 H+ (R05237, EC 1.2.1.3). Catalysed by aldehyde dehydrogenase (NAD+): CIK06_25030.
- trans-3-Chloroallyl aldehyde <=> trans-3-Chloro-2-propene-1-ol. trans-3-Chloro-2-propene-1-ol + NAD+ <=> trans-3-Chloroallyl aldehyde + NADH + H+ (R05233, EC 1.1.1.1). Catalysed by alcohol dehydrogenase, propanol-preferring: CIK06_09590.
- trans-3-Chloro-2-propene-1-ol <=> trans-1,3-Dichloropropene. trans-1,3-Dichloropropene + H2O <=> trans-3-Chloro-2-propene-1-ol + Hydrochloric acid (R05367, EC 3.8.1.5). Catalysed by haloalkane dehalogenase: CIK06_00175.
- cis-3-Chloroacrylic acid <=> cis-3-Chloroallyl aldehyde. cis-3-Chloroallyl aldehyde + H2O <=> cis-3-Chloroacrylic acid + 2 H+ (R05238, EC 1.2.1.3). Catalysed by aldehyde dehydrogenase (NAD+): CIK06_25030.
- cis-3-Chloroallyl aldehyde <=> cis-3-Chloro-2-propene-1-ol. cis-3-Chloro-2-propene-1-ol + NAD+ <=> cis-3-Chloroallyl aldehyde + NADH + H+ (R05234, EC 1.1.1.1). Catalysed by alcohol dehydrogenase, propanol-preferring: CIK06_09590.
- cis-3-Chloro-2-propene-1-ol <=> cis-1,3-Dichloropropene. cis-1,3-Dichloropropene + H2O <=> cis-3-Chloro-2-propene-1-ol + Hydrochloric acid (R05368, EC 3.8.1.5). Catalysed by haloalkane dehalogenase: CIK06_00175.
- Chloroacetic acid <=> Chloroacetaldehyde. Chloroacetaldehyde + NAD+ + H2O <=> Chloroacetic acid + NADH + H+ (R05286, EC 1.2.1.3). Catalysed by aldehyde dehydrogenase (NAD+): CIK06_25030.
- 2-Chloroethanol <=> 1,2-Dichloroethane. 1,2-Dichloroethane + H2O <=> 2-Chloroethanol + Hydrochloric acid (R05284, EC 3.8.1.5). Catalysed by haloalkane dehalogenase: CIK06_00175.
- Chloroacetic acid <=> Glycolate. Chloroacetic acid + H2O <=> Glycolate + Hydrochloric acid (R05287, EC 3.8.1.3). Catalysed by haloacetate dehalogenase: CIK06_17890.
- cis-2-Chloro-4-carboxymethylenebut-2-en-1,4-olide <=> 2-Chloromaleylacetate. cis-2-Chloro-4-carboxymethylenebut-2-en-1,4-olide + H2O <=> 2-Chloromaleylacetate (R05511, EC 3.1.1.45). Catalysed by carboxymethylenebutenolidase: CIK06_04915, CIK06_14770.
- L-Allothreonine <=> Glycine. L-Allothreonine <=> Glycine + Acetaldehyde (R06171, EC 4.1.2.48). Catalysed by threonine aldolase: CIK06_20590.
- 4-Fluoromuconolactone <=> 2-Maleylacetate. 4-Fluoromuconolactone + H2O <=> 2-Maleylacetate + Hydrofluoric acid (R08121, EC 3.1.1.45). Catalysed by carboxymethylenebutenolidase: CIK06_04915, CIK06_14770.
- 7,9,12-Decaketide intermediate 6 <=> 12-Deoxyaklanonic acid (R09326). Catalysed by cyclase: CIK06_11115.
- Linamarin <=> Acetone cyanohydrin. Linamarin + H2O <=> Acetone cyanohydrin + beta-D-Glucose (R10040, EC 3.2.1.21). Catalysed by beta-glucosidase: CIK06_06365, CIK06_09315, CIK06_16455; beta-glucosidase: CIK06_08485, CIK06_16050, CIK06_21295, CIK06_28020.
- Propan-2-ol <=> Acetone. Propan-2-ol + NAD+ <=> Acetone + NADH + H+ (R10703, EC 1.1.1.-). Catalysed by alcohol dehydrogenase: CIK06_10185.
- (S)-2-Aminobutanoate <=> 2-Oxobutanoate. (S)-2-Aminobutanoate + 2-Oxoglutarate <=> 2-Oxobutanoate + L-Glutamate (R10991, EC 2.6.1.42). Catalysed by branched-chain amino acid aminotransferase: CIK06_06790.
- (S)-2-Aminobutanoate <=> gamma-L-Glutamyl-L-2-aminobutyrate. ATP + L-Glutamate + (S)-2-Aminobutanoate <=> ADP + Orthophosphate + gamma-L-Glutamyl-L-2-aminobutyrate (R10993, EC 6.3.2.2). Catalysed by glutamate---cysteine ligase: CIK06_14650.
- Acyl-[acyl-carrier protein] <=> Acyl phosphate. Acyl-[acyl-carrier protein] + Orthophosphate <=> Acyl phosphate + Acyl-carrier protein (R12240, EC 2.3.1.274). Catalysed by phosphate acyltransferase: CIK06_07030.
- UDP-N-acetylmuramoyl-L-alanine <=> UDP-N-acetyl-alpha-D-muramoyl-L-alanyl-L-glutamate. ATP + UDP-N-acetylmuramoyl-L-alanine + L-Glutamate <=> ADP + Orthophosphate + UDP-N-acetyl-alpha-D-muramoyl-L-alanyl-L-glutamate (R12272, EC 6.3.2.53). Catalysed by UDP-N-acetylmuramoyl-L-alanine---L-glutamate ligase: CIK06_19240.
- UDP-N-acetyl-alpha-D-muramoyl-L-alanyl-L-glutamate <=> UDP-N-acetylmuramoyl-L-alanyl-D-glutamate. ATP + UDP-N-acetyl-alpha-D-muramoyl-L-alanyl-L-glutamate + H2O <=> AMP + Diphosphate + UDP-N-acetylmuramoyl-L-alanyl-D-glutamate (R12271, EC 5.1.1.23). Catalysed by UDP-N-acetyl-alpha-D-muramoyl-L-alanyl-L-glutamate epimerase: CIK06_19245.
- Daidzin <=> Daidzein. Daidzin + H2O <=> Daidzein + beta-D-Glucose (R13051, EC 3.2.1.21). Catalysed by beta-glucosidase: CIK06_06365, CIK06_09315, CIK06_16455; beta-glucosidase: CIK06_08485, CIK06_16050, CIK06_21295, CIK06_28020.
- Acyl-[acyl-carrier protein] + Malonyl-[acyl-carrier protein] <=> 3-Oxoacyl-[acyl-carrier protein] + CO2 + Acyl-carrier protein (R02768, EC 2.3.1.179). Catalysed by 3-oxoacyl-[acyl-carrier-protein] synthase II: fabF, CIK06_21830, CIK06_21835.
- 1,3,4,6-Tetrachloro-1,4-cyclohexadiene + H2O <=> 2,4,5-Trichloro-2,5-cyclohexadiene-1-ol + Hydrochloric acid (R05369, EC 3.8.1.5). Catalysed by haloalkane dehalogenase: CIK06_00175.
- 2,4,5-Trichloro-2,5-cyclohexadiene-1-ol + H2O <=> 2,5-Dichloro-2,5-cyclohexadiene-1,4-diol + Hydrochloric acid (R05370, EC 3.8.1.5). Catalysed by haloalkane dehalogenase: CIK06_00175.

[Other genes on the map]
- CIK06_03655: acyl-CoA desaturase [K00507; EC 1.14.19.1]
- atpB (CIK06_23275): ATP synthase F0 subunit A [K02108]
- CIK06_23265: F0F1 ATP synthase subunit B [K02109]
- CIK06_23270: F0F1 ATP synthase subunit C [K02110]
- CIK06_23255: F0F1 ATP synthase subunit alpha [K02111; EC 7.1.2.2, 7.2.2.1]
- atpD (CIK06_23245): F0F1 ATP synthase subunit beta [K02112; EC 7.1.2.2, 7.2.2.1]
- CIK06_23260: F0F1 ATP synthase subunit delta [K02113]
- atpC (CIK06_23235): ATP synthase F1 subunit epsilon [K02114]
- CIK06_23250: F0F1 ATP synthase subunit gamma [K02115]
- ctaD (CIK06_06005): cytochrome c oxidase subunit I [K02274; EC 7.1.1.9]
- ctaD (CIK06_13700): cytochrome c oxidase subunit I [K02274; EC 7.1.1.9]
- coxB (CIK06_20795): cytochrome c oxidase subunit II [K02275; EC 7.1.1.9]
- CIK06_20770: cytochrome B [K02276; EC 7.1.1.9]
- CIK06_20370: penicillin-binding protein [K03587; EC 3.4.16.4]
- CIK06_04945: NADH dehydrogenase FAD-containing subunit [K03885; EC 1.6.5.9]
- CIK06_05520: oxidoreductase [K03885; EC 1.6.5.9]
- CIK06_13530: FAD-dependent oxidoreductase [K03885; EC 1.6.5.9]
- CIK06_15265: FAD-dependent oxidoreductase [K03885; EC 1.6.5.9]
- CIK06_20765: cytochrome C [K03889; EC 7.1.1.8]
- CIK06_20760: (2Fe-2S)-binding protein [K03890; EC 7.1.1.8]
- CIK06_20755: cytochrome b [K03891; EC 7.1.1.8]
- CIK06_00460: peptidoglycan glycosyltransferase [K05364]
- CIK06_11810: D-alanyl-D-alanine carboxypeptidase [K07258; EC 3.4.16.4]
- CIK06_15240: D-alanyl-D-alanine carboxypeptidase [K07258; EC 3.4.16.4]
- CIK06_22315: D-alanyl-D-alanine carboxypeptidase [K07258; EC 3.4.16.4]
- CIK06_08770: ornithine monooxygenase [K10531; EC 1.14.13.195, 1.14.13.196]
- CIK06_16680: L-lysine 6-monooxygenase [K10531; EC 1.14.13.195, 1.14.13.196]
- CIK06_00195: hypothetical protein [K14340; EC 2.4.1.-]
- CIK06_15445: hypothetical protein [K14340; EC 2.4.1.-]
- CIK06_24065: hypothetical protein [K14340; EC 2.4.1.-]
- CIK06_09295: hypothetical protein [K16937; EC 1.8.5.2]
- CIK06_27910: acid phosphatase [K21302; EC 3.1.3.64]
- CIK06_03890: theronine dehydrogenase [K22969; EC 1.1.1.47]
- CIK06_20790: cytochrome C oxidase subunit IV [K27109; EC 7.1.1.9]

[Modules complete in this genome]
- Valine/isoleucine biosynthesis, pyruvate => valine / 2-oxobutanoate => isoleucine (M00019)
- Cysteine biosynthesis, serine => cysteine (M00021)
- C10-C20 isoprenoid biosynthesis, bacteria (M00364)
- C10-C20 isoprenoid biosynthesis, archaea (M00365)
- Histidine biosynthesis, PRPP => histidine (M00026)
- Ornithine biosynthesis, glutamate => ornithine (M00028)
- Methionine degradation (M00035)
- Adenine ribonucleotide biosynthesis, IMP => ADP,ATP (M00049)
- Guanine ribonucleotide biosynthesis, IMP => GDP,GTP (M00050)
- Pyrimidine ribonucleotide biosynthesis, UMP => UDP/UTP,CDP/CTP (M00052)
- Deoxyribonucleotide biosynthesis, ADP/GDP/CDP/UDP => dATP/dGTP/dCTP/dUTP (M00053)
- beta-Oxidation, acyl-CoA synthesis (M00086)
- Cysteine biosynthesis, homocysteine + serine => cysteine (M00338)
- NADH:quinone oxidoreductase, prokaryotes (M00144)
- Citrate cycle, first carbon oxidation, oxaloacetate => 2-oxoglutarate (M00010)
- Citrate cycle, second carbon oxidation, 2-oxoglutarate => oxaloacetate (M00011)
- Glyoxylate cycle (M00012)
- Glycolysis, core module involving three-carbon compounds (M00002)
- Pentose phosphate pathway (Pentose phosphate cycle) (M00004)
- PRPP biosynthesis, ribose-5P => PRPP (M00005)
- Pentose phosphate pathway, oxidative phase, glucose-6P => ribulose-5P (M00006)
- Glycolysis (Embden-Meyerhof pathway), glucose => pyruvate (M00001)
- Pantothenate biosynthesis, valine/L-aspartate => pantothenate (M00119)
- Pentose phosphate pathway, non-oxidative phase, fructose-6P => ribose-5P (M00007)
- Citrate cycle (TCA cycle, Krebs cycle) (M00009)
- Proline biosynthesis, glutamate => proline (M00015)
- Biotin biosynthesis, pimeloyl-ACP/CoA => biotin (M00123)
- C5 isoprenoid biosynthesis, non-mevalonate pathway (M00096)
- Lycopene biosynthesis, geranylgeranyl-PP => lycopene (M00097)
- Cytochrome bc1 complex respiratory unit (M00151)
- Cytochrome c oxidase, prokaryotes (M00155)
- UDP-Glc biosynthesis, Glc => UDP-Glc (M00549)
- Galactose degradation, Leloir pathway, galactose => alpha-D-glucose-1P (M00632)
- UDP-Gal biosynthesis, Gal => UDP-Gal (M00554)
- Isoleucine biosynthesis, threonine => 2-oxobutanoate => isoleucine (M00570)
- F-type ATPase, prokaryotes and chloroplasts (M00157)
- Phosphate acetyltransferase-acetate kinase pathway, acetyl-CoA => acetate (M00579)
- Leucine biosynthesis, 2-oxoisovalerate => 2-oxoisocaproate (M00432)
- Fatty acid biosynthesis, initiation (M00082)
- CAM (Crassulacean acid metabolism), dark (M00168)
- Phosphatidylcholine (PC) biosynthesis, PE => PC (M00091)
- Phosphatidylethanolamine (PE) biosynthesis, PA => PS => PE (M00093)
- Siroheme biosynthesis, glutamyl-tRNA => siroheme (M00846)
- dTDP-L-Rha biosynthesis, Glc-1P => dTDP-L-Rha (M00793)
- Glycogen biosynthesis, glucose-1P => glycogen/starch (M00854)
- Lipoic acid biosynthesis, plants and bacteria, octanoyl-ACP => dihydrolipoyl-E2/H (M00881)
- Pyrimidine deoxyribonucleotide biosynthesis, UDP => dTTP (M00938)
- UDP-L-FucNAc biosynthesis, UDP-GlcNAc => UDP-L-FucNAc (M00923)
- Staphylopine biosynthesis, L-histidine => staphylopine (M00949)
- UDP-GlcNAc biosynthesis, prokaryotes, Fru-6P => UDP-GlcNAc (M00909)
- Adenine ribonucleotide degradation, AMP => Urate (M00958)
- Pyridoxal phosphate biosynthesis, R5P + glyceraldehyde-3P + glutamine => pyridoxal-P (M00916)
- Menaquinone biosynthesis, futalosine pathway (M00930)
- UDP-MurNAc biosynthesis, Fru-6P => UDP-MurNAc (M00995)
- GDP-Man biosynthesis, Fru-6P => GDP-Man (M01000)

[Related pathways]
- Glycolysis / Gluconeogenesis; Citrate cycle (TCA cycle); Pentose phosphate pathway; Pentose and glucuronate interconversions; Fructose and mannose metabolism; Galactose metabolism; Ascorbate and aldarate metabolism; Fatty acid biosynthesis; Fatty acid degradation; Mycolic acid biosynthesis; Secondary bile acid biosynthesis; Ubiquinone and other terpenoid-quinone biosynthesis; Oxidative phosphorylation; Arginine biosynthesis; Purine metabolism; Pyrimidine metabolism; Alanine, aspartate and glutamate metabolism; Tetracycline biosynthesis; Glycine, serine and threonine metabolism; Monobactam biosynthesis; Cysteine and methionine metabolism; Valine, leucine and isoleucine degradation; Valine, leucine and isoleucine biosynthesis; Lysine biosynthesis; Lysine degradation; Penicillin and cephalosporin biosynthesis; Arginine and proline metabolism; Carbapenem biosynthesis; Histidine metabolism; Tyrosine metabolism; Phenylalanine metabolism; Chlorocyclohexane and chlorobenzene degradation; Benzoate degradation; Fluorobenzoate degradation; Tryptophan metabolism; Phenylalanine, tyrosine and tryptophan biosynthesis; Phenazine biosynthesis; beta-Alanine metabolism; Taurine and hypotaurine metabolism; Selenocompound metabolism; Cyanoamino acid metabolism; D-Amino acid metabolism; Glutathione metabolism; Starch and sucrose metabolism; Other glycan degradation; Other types of O-glycan biosynthesis; Mannose type O-glycan biosynthesis; Amino sugar and nucleotide sugar metabolism; Streptomycin biosynthesis; Polyketide sugar unit biosynthesis; Acarbose and validamycin biosynthesis; Lipopolysaccharide biosynthesis; O-Antigen nucleotide sugar biosynthesis; Exopolysaccharide biosynthesis; Peptidoglycan biosynthesis; Teichoic acid biosynthesis; Glycerolipid metabolism; Inositol phosphate metabolism; Glycerophospholipid metabolism; Arabinogalactan biosynthesis - Mycobacterium; alpha-Linolenic acid metabolism; Sphingolipid metabolism; Pyruvate metabolism; Dioxin degradation; Xylene degradation; Toluene degradation; Chloroalkane and chloroalkene degradation; Naphthalene degradation; Aminobenzoate degradation; Glyoxylate and dicarboxylate metabolism; Propanoate metabolism; Styrene degradation; Butanoate metabolism; C5-Branched dibasic acid metabolism; One carbon pool by folate; Methane metabolism; Carbon fixation by Calvin cycle; Other carbon fixation pathways; Thiamine metabolism; Riboflavin metabolism; Vitamin B6 metabolism; Nicotinate and nicotinamide metabolism; Pantothenate and CoA biosynthesis; Biotin metabolism; Lipoic acid metabolism; Folate biosynthesis; Porphyrin metabolism; Terpenoid backbone biosynthesis; Limonene degradation; Carotenoid biosynthesis; Pinene, camphor and geraniol degradation; Nitrogen metabolism; Sulfur metabolism; Degradation of flavonoids; Biosynthesis of various other secondary metabolites; Biosynthesis of various antibiotics; Biosynthesis of various plant secondary metabolites; Biosynthesis of unsaturated fatty acids; Biosynthesis of ansamycins; Biosynthesis of siderophore group nonribosomal peptides; Biosynthesis of vancomycin group antibiotics; Biosynthesis of type II polyketide backbone; Biosynthesis of type II polyketide products; Biosynthesis of enediyne antibiotics
